Arginine and proline metabolism in Pseudomonas aeruginosa
Subsystem of Pseudomonas_aeruginosa_M37351_SEED_model (liaochen1988/Source_code_for_Pseudomonas_Metabolomics_Paper), a genome-scale metabolic model of Pseudomonas aeruginosa. It holds 35 reactions and 48 genes.
The model file names no subsystems; reactions are grouped by the subsystem or pathway that their identifiers have in BiGG, VMH, KEGG or MetaCyc, so a group may be only a fragment of its pathway.

1. trans-4-Hydroxy-L-proline 2-epimerase, EC 5.1.1.8
   trans-4-Hydroxy-L-proline ⇌ cis-4-Hydroxy-D-proline  (cytosol_0)
   Genes: fig|287.6623.peg.2252

2. cis-4-Hydroxy-D-proline:oxygen oxidoreductase (deaminating), EC 1.4.3.3
   O2 + cis-4-Hydroxy-D-proline → H2O2 + H+ + 1-Pyrroline-4-hydroxy-2-carboxylate  (cytosol_0)
   Genes: fig|287.6623.peg.2251

3. Creatinine iminohydrolase, EC 3.5.4.1, 3.5.4.21
   H2O + H+ + Creatinine ⇌ NH3 + N-Methylhydantoin  (cytosol_0)
   Genes: fig|287.6623.peg.1003 or fig|287.6623.peg.1010

4. 1-Pyrroline-4-hydroxy-2-carboxylate aminohydrolase (decyclizing), EC 3.5.4.22
   NH3 + 2,5-Dioxopentanoate → H2O + H+ + 1-Pyrroline-4-hydroxy-2-carboxylate  (cytosol_0)
   Genes: fig|287.6623.peg.2237 or fig|287.6623.peg.1001

5. gamma-glutamyl-gamma aminobutyric acid dehydrogenase, EC 1.2.1.-
   H2O + NADP + gamma-glutamyl-gamma-butyraldehyde → NADPH + 2 H+ + gamma-Glutamyl-GABA  (cytosol_0)
   Genes: fig|287.6623.peg.4539

6. L-Arginine iminohydrolase, EC 3.5.3.6
   H2O + L-Arginine → NH3 + Citrulline  (cytosol_0)
   Genes: fig|287.6623.peg.6147 or fig|287.6623.peg.6147

7. 4-Guanidinobutanamide amidohydrolase, EC 3.5.1.4
   H2O + 4-Guanidinobutanamide → NH3 + 4-Guanidinobutanoate  (cytosol_0)
   Genes: fig|287.6623.peg.4827 or fig|287.6623.peg.5059 or fig|287.6623.peg.5299

8. 4-Guanidinobutanoate amidinohydrolase, EC 3.5.3.7
   H2O + 4-Guanidinobutanoate ⇌ Urea + GABA  (cytosol_0)
   Genes: fig|287.6623.peg.533

9. L Arginine 4 aminobutanoate amidinotransferase, EC 2.1.4.1
   L-Arginine + GABA ⇌ Ornithine + 4-Guanidinobutanoate  (cytosol_0)
   Genes: fig|287.6623.peg.4196

10. N2-Acetyl-L-ornithine:L-glutamate N-acetyltransferase, EC 2.3.1.35
   L-Glutamate + N-Acetylornithine ⇌ Ornithine + N-Acetyl-L-glutamate  (cytosol_0)
   Genes: fig|287.6623.peg.1451

11. L ornithine carboxy lyase putrescine forming, EC 4.1.1.17
   Ornithine + H+ → CO2 + Putrescine  (cytosol_0)
   Genes: fig|287.6623.peg.6259

12. L ornithine ammonia lyase cyclizing L proline forming, EC 4.3.1.12
   Ornithine ⇌ NH3 + L-Proline  (cytosol_0)
   Genes: fig|287.6623.peg.5869 or fig|287.6623.peg.5369

13. L-Proline:NADP+ 5-oxidoreductase, EC 1.5.1.2
   NADP + L-Proline ⇌ NADPH + 2 H+ + 1-Pyrroline-5-carboxylate  (cytosol_0)
   Genes: fig|287.6623.peg.487

14. L-Proline:NAD+ 5-oxidoreductase, EC 1.5.1.2
   NAD + L-Proline ⇌ NADH + 2 H+ + 1-Pyrroline-5-carboxylate  (cytosol_0)
   Genes: fig|287.6623.peg.487

15. proline racemase, EC 5.1.1.4
   L-Proline ⇌ D-Proline  (cytosol_0)
   Genes: fig|287.6623.peg.2252

16. D-Proline:oxygen oxidoreductase (deaminating), EC 1.4.3.3
   O2 + D-Proline → H2O2 + H+ + 1-Pyrroline-2-carboxylate  (cytosol_0)
   Genes: fig|287.6623.peg.2251

17. N2-Acetyl-L-ornithine amidohydrolase, EC 3.5.1.14, 3.5.1.16
   H2O + N-Acetylornithine ⇌ Acetate + Ornithine  (cytosol_0)
   Genes: fig|287.6623.peg.2639

18. Carbamoyl-phosphate:L-ornithine carbamoyltransferase, EC 2.1.3.3
   Ornithine + Carbamoylphosphate → Phosphate + H+ + Citrulline  (cytosol_0)
   Genes: fig|287.6623.peg.4993 or fig|287.6623.peg.6148

19. L arginine carboxy lyase agmatine forming, EC 4.1.1.19
   L-Arginine + H+ → CO2 + Agmatine  (cytosol_0)
   Genes: fig|287.6623.peg.5796

20. Agmatine iminohydrolase, EC 3.5.3.12
   H2O + Agmatine → NH3 + N-Carbamoylputrescine  (cytosol_0)
   Genes: fig|287.6623.peg.380 or fig|287.6623.peg.2203

21. carbamoyl-phosphate:N2-acetyl-L-ornithine carbamoyltransferase, EC 2.1.3.9
   Carbamoylphosphate + N-Acetylornithine → Phosphate + H+ + N-Acetyl-L-citrulline  (cytosol_0)
   Genes: fig|287.6623.peg.650

22. 4-Aminobutyraldehyde:NAD+ oxidoreductase, EC 1.2.1.3
   H2O + NADP + 4-Aminobutanal → NADPH + 2 H+ + GABA  (cytosol_0)
   Genes: fig|287.6623.peg.3093 or fig|287.6623.peg.458 or fig|287.6623.peg.859 or fig|287.6623.peg.6293 or fig|287.6623.peg.5544 or fig|287.6623.peg.3540 or fig|287.6623.peg.282

23. 4-aminobutanal:NAD+ 1-oxidoreductase, EC 1.2.1.-, 1.2.1.19, 1.2.1.3
   H2O + NAD + 4-Aminobutanal → NADH + 2 H+ + GABA  (cytosol_0)
   Genes: (fig|287.6623.peg.3093 or fig|287.6623.peg.859 or fig|287.6623.peg.458 or fig|287.6623.peg.6293 or fig|287.6623.peg.282 or fig|287.6623.peg.3540 or fig|287.6623.peg.5544) or fig|287.6623.peg.3429 or fig|287.6623.peg.4539

24. rxn05126, EC 1.2.1.-
   H2O + NAD + gamma-glutamyl-gamma-butyraldehyde → NADH + 2 H+ + gamma-Glutamyl-GABA  (cytosol_0)
   Genes: fig|287.6623.peg.4539

25. N2-succinyl-L-arginine iminohydrolase (decarboxylating), EC 2.6.1.69, 3.5.3.23
   2 H2O + 2 H+ + N2-Succinyl-L-arginine → CO2 + 2 NH3 + N2-Succinyl-L-ornithine  (cytosol_0)
   Genes: fig|287.6623.peg.1840 or fig|287.6623.peg.6147

26. N2-succinyl-L-ornithine:2-oxoglutarate 5-aminotransferase, EC 2.6.1.13, 2.6.1.81
   2-Oxoglutarate + N2-Succinyl-L-ornithine ⇌ L-Glutamate + N-Succinyl-L-glutamate 5-semialdehyde  (cytosol_0)
   Genes: fig|287.6623.peg.1836

27. ATP:L-glutamate 5-phosphotransferase, EC 2.7.2.11
   ATP + L-Glutamate ⇌ ADP + L-Glutamyl 5-phosphate  (cytosol_0)
   Genes: fig|287.6623.peg.1142

28. L glutamate 5 semialdehyde NADP 5 oxidoreductase phosphorylating, EC 1.2.1.41
   NADPH + H+ + L-Glutamyl 5-phosphate → NADP + Phosphate + L-Glutamate5-semialdehyde  (cytosol_0)
   Genes: fig|287.6623.peg.5529

29. L-glutamate 5-semialdehyde dehydratase (spontaneous)
   L-Glutamate5-semialdehyde → H2O + H+ + 1-Pyrroline-5-carboxylate  (cytosol_0)
   Genes: unknown gene

30. L-Glutamate 5-semialdehyde:NAD+ oxidoreductase, EC 1.2.1.88, 1.5.1.12
   H2O + NAD + L-Glutamate5-semialdehyde → NADH + L-Glutamate + 2 H+  (cytosol_0)
   Genes: fig|287.6623.peg.1707

31. Acetyl-CoA:L-glutamate N-acetyltransferase, EC 2.3.1.1
   Acetyl-CoA + L-Glutamate → CoA + H+ + N-Acetyl-L-glutamate  (cytosol_0)
   Genes: fig|287.6623.peg.1451 or fig|287.6623.peg.6181

32. N-succinyl-L-glutamate amidohydrolase, EC 3.5.1.96
   H2O + N-Succinyl-L-glutamate ⇌ L-Glutamate + Succinate  (cytosol_0)
   Genes: fig|287.6623.peg.1842 or fig|287.6623.peg.1842

33. N-succinyl-L-glutamate 5-semialdehyde:NAD+ oxidoreductase, EC 1.2.1.-, 1.2.1.71
   H2O + NAD + N-Succinyl-L-glutamate 5-semialdehyde → NADH + 2 H+ + N-Succinyl-L-glutamate  (cytosol_0)
   Genes: fig|287.6623.peg.1839

34. N acetyl L glutamate 5 semialdehyde NADP 5 oxidoreductase phosphrylating, EC 1.2.1.38
   NADPH + H+ + n-acetylglutamyl-phosphate → NADP + Phosphate + 2-Acetamido-5-oxopentanoate  (cytosol_0)
   Genes: fig|287.6623.peg.765

35. Urea-1-carboxylate amidohydrolase, EC 3.5.1.54
   H2O + 3 H+ + Allophanate → 2 CO2 + 2 NH3  (cytosol_0)
   Genes: (fig|287.6623.peg.595 or fig|287.6623.peg.3559 or fig|287.6623.peg.1341) and (fig|287.6623.peg.3558 or fig|287.6623.peg.1340 or fig|287.6623.peg.594)

Genes: fig|287.6623.peg.2252, fig|287.6623.peg.1836, fig|287.6623.peg.1142, fig|287.6623.peg.1451, fig|287.6623.peg.6181, fig|287.6623.peg.1003, fig|287.6623.peg.1010, fig|287.6623.peg.6259, fig|287.6623.peg.2237, fig|287.6623.peg.1001, fig|287.6623.peg.4539, fig|287.6623.peg.6147, fig|287.6623.peg.5869, fig|287.6623.peg.5369, fig|287.6623.peg.2251, fig|287.6623.peg.4827, fig|287.6623.peg.5059, fig|287.6623.peg.5299, fig|287.6623.peg.5796, fig|287.6623.peg.533, fig|287.6623.peg.487, fig|287.6623.peg.650, fig|287.6623.peg.1839, fig|287.6623.peg.2639, fig|287.6623.peg.4196, fig|287.6623.peg.1842, fig|287.6623.peg.3093, fig|287.6623.peg.458, fig|287.6623.peg.859, fig|287.6623.peg.6293, fig|287.6623.peg.5544, fig|287.6623.peg.3540, fig|287.6623.peg.282, fig|287.6623.peg.3429, fig|287.6623.peg.1840, fig|287.6623.peg.5529, fig|287.6623.peg.765, fig|287.6623.peg.1707, fig|287.6623.peg.595, fig|287.6623.peg.3559, fig|287.6623.peg.1341, fig|287.6623.peg.3558, fig|287.6623.peg.1340, fig|287.6623.peg.594, fig|287.6623.peg.380, fig|287.6623.peg.2203, fig|287.6623.peg.4993, fig|287.6623.peg.6148